Tryptophan metabolism in Pseudomonas aeruginosa
Subsystem of Pseudomonas_aeruginosa_W45909_SEED_model (liaochen1988/Source_code_for_Pseudomonas_Metabolomics_Paper), a genome-scale metabolic model of Pseudomonas aeruginosa. It holds 10 reactions and 9 genes.
The model file names no subsystems; reactions are grouped by the subsystem or pathway that their identifiers have in BiGG, VMH, KEGG or MetaCyc, so a group may be only a fragment of its pathway.

- CO2 + 5-Hydroxykynurenamine ⇌ H+ + 5-Hydroxykynurenine in the cytosol_0. 5-Hydroxykynurenamine decarboxy-lyase (EC 4.1.1.28), encoded by fig|287.6636.peg.1352.
- H2O + 3-Hydroxy-L-kynurenine → L-Alanine + H+ + 3-Hydroxyanthranilate in the cytosol_0. 3-Hydroxy-L-kynurenine hydrolase (EC 3.7.1.3), encoded by fig|287.6636.peg.3248.
- L-Tryptophan + H+ → CO2 + Tryptamine in the cytosol_0. L-Tryptophan decarboxy-lyase (EC 4.1.1.105, 4.1.1.28), encoded by fig|287.6636.peg.1352.
- H2O + NADP + 5-(2'-Formylethyl)-4,6-dihydroxypicolinate ⇌ NADPH + 2 H+ + 5-(2'-Carboxyethyl)-4,6-dihydroxypicolinate in the cytosol_0. rxn03366 (EC 1.2.1.-), encoded by fig|287.6636.peg.1976.
- H2O + NAD + 5-(2'-Formylethyl)-4,6-dihydroxypicolinate ⇌ NADH + 2 H+ + 5-(2'-Carboxyethyl)-4,6-dihydroxypicolinate in the cytosol_0. rxn03365 (EC 1.2.1.-), encoded by fig|287.6636.peg.1976.
- NAD + CoA + H+ + 2-Oxoadipate ⇌ NADH + CO2 + Glutaryl-CoA in the cytosol_0. 2 oxoadipate dehydrogenase complex (EC 1.2.4.2, 1.8.1.4, 2.3.1.61), encoded by fig|287.6636.peg.6158.
- H+ + 5-Hydroxy-L-tryptophan ⇌ CO2 + Serotonin in the cytosol_0. 5-Hydroxy-L-tryptophan decarboxy-lyase (EC 4.1.1.28), encoded by fig|287.6636.peg.1352.
- H2O + Indole-3-acetamide → NH3 + Indoleacetate in the cytosol_0. Indole-3-acetamide amidohydrolase (EC 3.5.1.4), encoded by fig|287.6636.peg.1720 or fig|287.6636.peg.1213 or fig|287.6636.peg.1500.
- O2 + L-Tryptophan → N-Formylkynurenine in the cytosol_0. L-tryptophan:oxygen 2,3-oxidoreductase (decyclizing) (EC 1.13.11.11, 1.13.11.52), encoded by fig|287.6636.peg.2689 or fig|287.6636.peg.2689.
- H2O + N-Formylkynurenine ⇌ Formate + H+ + L-Kynurenine in the cytosol_0. N-Formyl-L-kynurenine amidohydrolase (EC 3.5.1.9), encoded by fig|287.6636.peg.3247.

Genes: fig|287.6636.peg.1352, fig|287.6636.peg.3248, fig|287.6636.peg.1976, fig|287.6636.peg.6158, fig|287.6636.peg.3247, fig|287.6636.peg.1720, fig|287.6636.peg.1213, fig|287.6636.peg.1500, fig|287.6636.peg.2689